AGORA2 Streptococcus mitis SK575: genome-scale metabolic model of Streptococcus mitis SK575 (version 2.01)
AGORA2 reconstructs the metabolism of human-associated microbes: drafts from KBase/ModelSEED refined with the DEMETER pipeline (Heinken et al. 2023, PMID 36658342).

The model has 1233 reactions, 1222 metabolites and 884 genes. Metabolites by compartment: cytosol 1108, extracellular space 114.

Subsystems (reactions, genes):
- Glycerophospholipid metabolism: 134, 42
- Transport, extracellular: 128, 116
- Exchange/demand reaction: 126, 125
- Fatty acid synthesis: 84, 4
- Nucleotide interconversion: 59, 44
- Cell wall biosynthesis: 54, 38
- Glycolysis/gluconeogenesis: 30, 40
- Folate metabolism: 27, 29
- Valine, leucine, and isoleucine metabolism: 24, 17
- Methionine and cysteine metabolism: 24, 30
- Xenobiotics metabolism: 22, 15
- Pyrimidine synthesis: 22, 18
- Peptide metabolism: 19, 4
- Aminosugar metabolism: 19, 28
- Pentose phosphate pathway: 19, 25
- Pyruvate metabolism: 18, 28
- Starch and sucrose metabolism: 17, 12
- Flavonoid, isoflavonoid, and polyphenol metabolism: 16, 13
- Arginine and proline metabolism: 15, 20
- Tryptophan metabolism: 14, 17
- Galactose metabolism: 13, 25
- Ubiquinone and other terpenoid-quinone biosynthesis: 13, 0
- NAD metabolism: 13, 16
- Purine catabolism: 12, 17
- Reactions with no subsystem: 12, 11
- Phenylalanine metabolism: 12, 17
- Pyrimidine catabolism: 11, 17
- Fructose and mannose metabolism: 11, 21
- Purine synthesis: 11, 15
- Glycine, serine, alanine, and threonine metabolism: 11, 14
- CoA synthesis: 10, 12
- Pentose and glucuronate interconversions: 10, 12
- Thiamine metabolism: 10, 17
- Lysine metabolism: 9, 12
- Alanine and aspartate metabolism: 9, 9
- Propanoate metabolism: 8, 12
- Glutamate metabolism: 8, 12
- Vitamin B12 metabolism: 7, 1
- Miscellaneous: 7, 11
- Squalene and cholesterol synthesis: 7, 14
- Beta-alanine metabolism: 6, 11
- Tyrosine metabolism: 6, 16
- Vitamin B6 metabolism: 6, 8
- Plant polysaccharide degradation: 6, 6
- Glutathione metabolism: 6, 7
- Inositol phosphate metabolism: 6, 7
- Sulfur metabolism: 5, 10
- Sphingolipid metabolism: 5, 5
- N-glycan degradation: 5, 6
- Drug metabolism: 5, 3
- Nucleotide sugar metabolism: 5, 10
- Vitamin B2 metabolism: 5, 10
- O-glycan degradation: 5, 2
- Terpenoid backbone biosynthesis: 5, 3
- Nucleotide salvage pathway: 4, 7
- Tetrahydrobiopterin metabolism: 4, 3
- Cholesterol metabolism: 4, 4
- Citric acid cycle: 4, 4
- Vitamin A metabolism: 4, 6
- Zeatin biosynthesis: 3, 3
- Fatty acid oxidation: 3, 5
- Butanoate metabolism: 3, 7
- Glyoxylate and dicarboxylate metabolism: 3, 5
- Histidine metabolism: 3, 5
- Urea cycle: 3, 3
- Benzoate degradation: 2, 2
- Atrazine degradation: 2, 4
- C5-branched dibasic acid metabolism: 2, 4
- Heme synthesis: 2, 2
- Ascorbate and aldarate metabolism: 2, 3
- Geraniol degradation: 2, 4
- Lipopolysaccharide biosynthesis: 2, 3
- Taurine and hypotaurine metabolism: 2, 3
- Histone phosphorylation: 2, 4
- Limonene and pinene degradation: 2, 2
- Unassigned: 2, 7
- ROS detoxification: 2, 3
- Others: 2, 8
- Carbon fixation pathways in prokaryotes: 1, 1
- Aminobenzoate degradation: 1, 1
- Steroid metabolism: 1, 1
- Biotin metabolism: 1, 4
- Toluene degradation: 1, 1
- Bile acid metabolism: 1, 1
- tRNA Charging: 1, 1
- Glycosphingolipid metabolism: 1, 4
- Arachidonic acid metabolism: 1, 1
- Biosynthesis of siderophore group nonribosomal peptides: 1, 5
- Primary amine metabolism: 1, 1
- Cyanoamino acid metabolism: 1, 2
- Oxidative phosphorylation: 1, 2
- Lipoate metabolism: 1, 1
- Isoquinoline alkaloid biosynthesis: 1, 1
- Selenoamino acid metabolism: 1, 5
- CoA catabolism: 1, 1
- Bile acid synthesis: 1, 3